Path2Models BMID000000140299: Styrene degradation
Organism: Legionella pneumophila (strain Corby)
6 reactions and 6 genes.
The model assigns no subsystems; reactions are grouped by the KEGG pathway of their KEGG reaction, so a group may be only a fragment of its pathway. Arrows are two-way because the pipeline did not curate directions.

- 4-maleylacetoacetate <-> 4-fumarylacetoacetate(2-) in the intracellular. 4-Maleylacetoacetate cis-trans-isomerase (EC 5.2.1.2), encoded by LPC_1749.
- H2O + 4-fumarylacetoacetate(2-) <-> H(+) + acetoacetate + fumarate(2-) in the intracellular. 4-fumarylacetoacetate fumarylhydrolase (EC 3.7.1.2), encoded by LPC_1748.
- H(+) + 4-maleylacetoacetate <-> homogentisate + dioxygen in the intracellular. Homogentisate:oxygen 1,2-oxidoreductase (decyclizing) (EC 1.13.11.5), encoded by LPC_0710.
- H(+) + H2O + 2-phenylacetamide <-> H(+) + NH4(+) + phenylacetate in the intracellular. 2-phenylacetamide amidohydrolase (EC 3.5.1.4), encoded by LPC_1824 or LPC_3137.
- 2 H2O + phenylacetonitrile <-> NH4(+) + phenylacetate in the intracellular. phenylacetonitrile aminohydrolase (EC 3.5.5.1), encoded by LPC_2337.
- H2O + acrylamide <-> acrylate + NH4(+) in the intracellular. R05551 (EC 3.5.1.4, 3.5.1.49), encoded by LPC_1824 or LPC_3137.

Genes: LPC_1749, LPC_0710, LPC_1748, LPC_1824, LPC_3137, LPC_2337